One subsystem of AGORA2 Escherichia coli O111 H11 str CFSAN001630, a genome-scale metabolic model of Escherichia coli O111 H11 str CFSAN001630, version 2.01: 20 reactions and 21 genes.

1. Methyltransferase, EC 2.1.1.-
   5 Methyltetrahydropteroyltri L glutamate + S-Adenosyl-L-homocysteine + H+ <=> S-Adenosyl-L-methionine + Tetrahydropteroyltri L glutamate  (cytosol)
   Genes: CFSAN001630_RS03950

2. S-adenosylhomocysteine nucleosidase reversible, EC 3.2.2.9
   S-Adenosyl-L-homocysteine + H2O <=> Adenine + S-Ribosyl-L-homocysteine  (cytosol)
   Genes: CFSAN001630_RS04270 and CFSAN001630_RS04270

3. S-ribosylhomocysteine cleavage enzyme, EC 4.4.1.21
   S-Ribosyl-L-homocysteine => 4,5-dihydroxy-2,3-pentanedione + L-homocysteine  (cytosol)
   Genes: CFSAN001630_RS20655

4. Cystathionine Beta-Synthase, EC 4.2.1.22
   L-homocysteine + L-serine => L-cystathionine + H2O  (cytosol)
   Genes: 1232151.3.3711_7.peg or 1232151.3.3718_5.peg

5. cystathionine b-lyase, EC 4.4.1.8
   L-cystathionine + H2O => L-homocysteine + Ammonium + Pyruvate  (cytosol)
   Genes: 1232151.3.2755_18.peg

6. Methionine Synthase, EC 2.1.1.13
   5-Methyltetrahydrofolate + L-homocysteine => H+ + L-methionine + 5,6,7,8-Tetrahydrofolate  (cytosol)
   Genes: 1232151.3.1650.peg

7. Methionine Adenosyltransferase, EC 2.5.1.6
   ATP + H2O + L-methionine => S-Adenosyl-L-methionine + phosphate + Diphosphate  (cytosol)
   Genes: CFSAN001630_RS08205

8. L-methionine-S-oxide reductase, reversible, EC 1.8.4.13, 1.8.4.14
   L-Methionine Sulfoxide + Reduced thioredoxin <=> H2O + L-methionine + Oxidized thioredoxin  (cytosol)
   Genes: CFSAN001630_RS00825

9. cysteine synthase (Thiosulfate), EC 2.5.1.47
   O-Acetyl-L-serine + Reduced thioredoxin + thiosulfate(2-) <=> Acetate + L-cysteine + H+ + Sulfite + Oxidized thioredoxin  (cytosol)
   Genes: CFSAN001630_RS19040

10. Cysteine Desulfhydrase, EC 4.4.1.1
   L-cysteine + H2O => Hydrogen sulfide + Ammonium + Pyruvate  (cytosol)
   Genes: CFSAN001630_RS14105

11. cysteine synthase, EC 2.5.1.47
   O-Acetyl-L-serine + Hydrogen sulfide => Acetate + L-cysteine + H+  (cytosol)
   Genes: 1232151.3.3711_7.peg or 1232151.3.3718_5.peg

12. O-Acetyl-L-homoserine succinate-lyase (adding cysteine), EC 2.5.1.48
   O-Acetyl-L-homoserine + L-cysteine => Acetate + L-cystathionine + H+  (cytosol)
   Genes: 1232151.3.1044.peg

13. O-succinylhomoserine lyase reversible, EC 4.2.99.9
   L-cysteine + O-Succinyl-L-homoserine <=> L-cystathionine + H+ + Succinate  (cytosol)
   Genes: CFSAN001630_RS05405

14. O-succinylhomoserine lyase (elimination), reversible, EC 4.2.99.9
   H2O + O-Succinyl-L-homoserine <=> 2-Oxobutanoate + H+ + Ammonium + Succinate  (cytosol)
   Genes: CFSAN001630_RS05405

15. 5 methyltetrahydropteroyltriglutamate homocysteine S methyltransferase, EC 2.1.1.14
   5 Methyltetrahydropteroyltri L glutamate + L-homocysteine => L-methionine + Tetrahydropteroyltri L glutamate  (cytosol)
   Genes: 1232151.3.766_18.peg

16. homoserine O-succinyltransferase, EC 2.3.1.46
   L-homoserine + Succinyl-CoA => CoA + O-Succinyl-L-homoserine  (cytosol)
   Genes: 1232151.3.1642.peg

17. RE3009C
   Phosphoadenosine phosphosulfate + Reduced thioredoxin => 2 H+ + adenosine 3,5-bismonophosphate(4-) + Sulfite + Oxidized thioredoxin  (cytosol)
   Genes: unknown gene and CFSAN001630_RS20235

18. Serine acetyltransferase (EC 2.3.1.30)
   Acetyl-CoA + L-serine => O-Acetyl-L-serine + CoA  (cytosol)
   Genes: 1232151.3.4157_1.peg

19. 2-keto-4-methylthiobutyrate transamination, EC 2.6.1.5, 2.6.1.57
   2-keto-4-methylthiobutyrate + L-glutamate => 2-Oxoglutarate + L-methionine  (cytosol)
   Genes: CFSAN001630_RS16060

20. L-Serine Ammonia-Lyase Ec:4.3.1.17
   L-serine => Ammonium + Pyruvate  (cytosol)
   Genes: (CFSAN001630_RS26900 or CFSAN001630_RS02720 or CFSAN001630_RS06960) and (CFSAN001630_RS26900 or CFSAN001630_RS02720 or CFSAN001630_RS06960)

Genes: CFSAN001630_RS03950, CFSAN001630_RS04270, CFSAN001630_RS14105, 1232151.3.3711_7.peg, 1232151.3.3718_5.peg, CFSAN001630_RS19040, 1232151.3.2755_18.peg, 1232151.3.1642.peg, CFSAN001630_RS08205, 1232151.3.1044.peg, 1232151.3.1650.peg, CFSAN001630_RS00825, 1232151.3.766_18.peg, CFSAN001630_RS20235, CFSAN001630_RS20655, 1232151.3.4157_1.peg, CFSAN001630_RS05405, CFSAN001630_RS16060, CFSAN001630_RS26900, CFSAN001630_RS02720, CFSAN001630_RS06960

Subsystem: Methionine and cysteine metabolism